Pathway: Biosynthesis of secondary metabolites - Cygnus atratus (black swan) (part 3 of 3)
KEGG pathway cata01110
Organism: Cygnus atratus (black swan) (Eukaryotes > Animals > Birds > Anseriformes)
Genes are placed on KEGG's reference pathway by orthology. The organism may not use every step.

Further reactions:
- L-2-Aminoadipate 6-semialdehyde <=> N6-(L-1,3-Dicarboxypropyl)-L-lysine. N6-(L-1,3-Dicarboxypropyl)-L-lysine + NAD+ + H2O <=> L-Glutamate + L-2-Aminoadipate 6-semialdehyde + NADH + H+ (R02313, EC 1.5.1.9). Catalysed by alpha-aminoadipic semialdehyde synthase: AASS (118254260).
- N6-(L-1,3-Dicarboxypropyl)-L-lysine <=> L-Lysine. N6-(L-1,3-Dicarboxypropyl)-L-lysine + NADP+ + H2O <=> L-Lysine + 2-Oxoglutarate + NADPH + H+ (R00716, EC 1.5.1.8). Catalysed by alpha-aminoadipic semialdehyde synthase: AASS.
- L-2-Aminoadipate <=> L-2-Aminoadipate 6-semialdehyde. L-2-Aminoadipate 6-semialdehyde + NAD+ + H2O <=> L-2-Aminoadipate + NADH + H+ (R03102, EC 1.2.1.31). Catalysed by aldehyde dehydrogenase family 7 member A1: ALDH7A1.
- L-2-Aminoadipate <=> L-2-Aminoadipate 6-semialdehyde. L-2-Aminoadipate 6-semialdehyde + NADP+ + H2O <=> L-2-Aminoadipate + NADPH + H+ (R03103, EC 1.2.1.31). Catalysed by aldehyde dehydrogenase family 7 member A1: ALDH7A1.
- Cephalosporin C <=> (7R)-7-(5-Carboxy-5-oxopentanoyl)aminocephalosporinate. Cephalosporin C + H2O + Oxygen <=> (7R)-7-(5-Carboxy-5-oxopentanoyl)aminocephalosporinate + Ammonia + Hydrogen peroxide (R07400, EC 1.4.3.3). Catalysed by D-amino-acid oxidase: DAO (118257616).
- S-Adenosyl-L-methionine <=> S-Adenosylmethioninamine. S-Adenosyl-L-methionine + H+ <=> S-Adenosylmethioninamine + CO2 (R00178, EC 4.1.1.50). Catalysed by S-adenosylmethionine decarboxylase: AMD1 (118257131).
- L-Arginine <=> Urea + L-Ornithine. L-Arginine + H2O <=> L-Ornithine + Urea (R00551, EC 3.5.3.1). Catalysed by arginase: ARG2 (118244793).
- L-Arginine <=> L-Citrulline. 2 L-Arginine + 4 Oxygen + 3 NADPH + 3 H+ <=> 2 Nitric oxide + 2 L-Citrulline + 3 NADP+ + 4 H2O (R00557, EC 1.14.13.39). Catalysed by nitric-oxide synthase, brain: NOS1 (118252937); nitric-oxide synthase, inducible: NOS2 (118255021); nitric-oxide synthase, endothelial: NOS3 (118251735).
- L-Arginine <=> Agmatine. L-Arginine <=> Agmatine + CO2 (R00566, EC 4.1.1.19). Catalysed by arginine decarboxylase: AZIN2 (118255778).
- Propanoyl-CoA <=> (S)-Methylmalonyl-CoA. ATP + Propanoyl-CoA + HCO3- <=> ADP + Orthophosphate + (S)-Methylmalonyl-CoA (R01859, EC 6.4.1.3). Catalysed by propionyl-CoA carboxylase alpha subunit: PCCA (118253061); propionyl-CoA carboxylase beta subunit: PCCB (118247004).
- Isocitrate <=> 2-Oxoglutarate. Isocitrate + NAD+ <=> 2-Oxoglutarate + CO2 + NADH + H+ (R00709, EC 1.1.1.41). Catalysed by isocitrate dehydrogenase (NAD+): IDH3A (118251677), IDH3B (118260624).
- Isocitrate <=> Oxalosuccinate. Isocitrate + NADP+ <=> Oxalosuccinate + NADPH + H+ (R01899, EC 1.1.1.42). Catalysed by isocitrate dehydrogenase: IDH1 (118257959), IDH2 (118259428).
- Oxalosuccinate <=> 2-Oxoglutarate. Oxalosuccinate <=> 2-Oxoglutarate + CO2 (R00268, EC 1.1.1.42). Catalysed by isocitrate dehydrogenase: IDH1, IDH2.
- (S)-Malate <=> Fumarate. (S)-Malate <=> Fumarate + H2O (R01082, EC 4.2.1.2). Catalysed by fumarate hydratase, class II: FH (118250048).
- D-Glucose 1-phosphate <=> alpha-D-Glucose 6-phosphate (R00959, EC 5.4.2.2). Catalysed by phosphoglucomutase: PGM1 (118256968); phosphoglucomutase / phosphopentomutase: PGM2 (118252174).
- alpha-D-Glucose 6-phosphate <=> beta-D-Glucose 6-phosphate (R02739, EC 5.3.1.9). Catalysed by glucose-6-phosphate isomerase: GPI (118246279).
- beta-D-Glucose 6-phosphate <=> D-Glucono-1,5-lactone 6-phosphate. beta-D-Glucose 6-phosphate + NADP+ <=> D-Glucono-1,5-lactone 6-phosphate + NADPH + H+ (R02736, EC 1.1.1.363, 1.1.1.49). Catalysed by hexose-6-phosphate dehydrogenase: H6PD (118253413).
- D-Glucono-1,5-lactone 6-phosphate <=> 6-Phospho-D-gluconate. D-Glucono-1,5-lactone 6-phosphate + H2O <=> 6-Phospho-D-gluconate (R02035, EC 3.1.1.31). Catalysed by 6-phosphogluconolactonase: PGLS (118261061); hexose-6-phosphate dehydrogenase: H6PD.
- 6-Phospho-D-gluconate <=> D-Ribulose 5-phosphate. 6-Phospho-D-gluconate + NADP+ <=> D-Ribulose 5-phosphate + CO2 + NADPH + H+ (R01528, EC 1.1.1.44). Catalysed by 6-phosphogluconate dehydrogenase: PGD (118253269).
- 6-Phospho-D-gluconate <=> D-Ribulose 5-phosphate. 6-Phospho-D-gluconate + NAD+ <=> D-Ribulose 5-phosphate + CO2 + NADH + H+ (R10221, EC 1.1.1.343). Catalysed by 6-phosphogluconate dehydrogenase: PGD.
- alpha-D-Glucose 6-phosphate <=> beta-D-Fructose 6-phosphate (R02740, EC 5.3.1.9). Catalysed by glucose-6-phosphate isomerase: GPI.
- alpha-D-Glucose 6-phosphate <=> D-Fructose 6-phosphate (R13199, EC 5.3.1.9). Catalysed by glucose-6-phosphate isomerase: GPI.
- D-Glucose 1-phosphate <=> D-Glucose 6-phosphate (R08639, EC 5.4.2.2). Catalysed by phosphoglucomutase: PGM1.
- D-Glucose 6-phosphate <=> D-Glucose. ATP + D-Glucose <=> ADP + D-Glucose 6-phosphate (R00299, EC 2.7.1.1, 2.7.1.2). Catalysed by hexokinase: 118243824, 118246683, HK3 (118254417), 118259365; glucokinase: GCK (118260953).
- D-Glucono-1,5-lactone <=> D-Gluconic acid. D-Glucono-1,5-lactone + H2O <=> D-Gluconic acid (R01519, EC 3.1.1.17). Catalysed by gluconolactonase: 118253595, 118253634.
- D-Gluconic acid <=> 6-Phospho-D-gluconate. ATP + D-Gluconic acid <=> ADP + 6-Phospho-D-gluconate (R01737, EC 2.7.1.12). Catalysed by gluconokinase: IDNK (118257364).
- D-Glucose 6-phosphate <=> D-Glucose. D-Glucose 6-phosphate + H2O <=> D-Glucose + Orthophosphate (R00303, EC 3.1.3.9). Catalysed by glucose-6-phosphatase: G6PC1 (118259113), G6PC2 (118261712).
- D-Glucose 6-phosphate <=> D-Fructose 6-phosphate (R00771, EC 5.3.1.9). Catalysed by glucose-6-phosphate isomerase: GPI.
- D-Glucose 6-phosphate <=> 1D-myo-Inositol 3-phosphate (R07324, EC 5.5.1.4). Catalysed by myo-inositol-1-phosphate synthase: ISYNA1 (118259924).
- 1D-myo-Inositol 3-phosphate <=> myo-Inositol. 1D-myo-Inositol 3-phosphate + H2O <=> myo-Inositol + Orthophosphate (R01187, EC 3.1.3.25). Catalysed by myo-inositol-1(or 4)-monophosphatase: IMPA1 (118247820), IMPA2 (118257418).
- Starch <=> D-Glucose 1-phosphate. Starch + Orthophosphate <=> Amylose + D-Glucose 1-phosphate (R02111, EC 2.4.1.1). Catalysed by glycogen phosphorylase: PYGL (118250234), PYGB (118253331); glycogen debranching enzyme: AGL (118243292).
- Starch <=> Maltose + Dextrin. Starch <=> Dextrin + Maltose (R02112, EC 3.2.1.1). Catalysed by alpha-amylase: 118243423, 118243424, 118243427.
- Maltodextrin <=> Maltose. Maltodextrin + H2O <=> Maltose (R11262, EC 3.2.1.1). Catalysed by alpha-amylase: 118243423, 118243424, 118243427.
- Succinate <=> Succinyl-CoA. GTP + Succinate + CoA <=> GDP + Orthophosphate + Succinyl-CoA (R00432, EC 6.2.1.4). Catalysed by succinyl-CoA synthetase alpha subunit: SUCLG1 (118248446); succinyl-CoA synthetase beta subunit: SUCLG2 (118248021), SUCLA2 (118251354).
- Succinate <=> Succinyl-CoA. ITP + Succinate + CoA <=> IDP + Orthophosphate + Succinyl-CoA (R00727, EC 6.2.1.4). Catalysed by succinyl-CoA synthetase alpha subunit: SUCLG1; succinyl-CoA synthetase beta subunit: SUCLG2, SUCLA2.
- Succinate <=> Fumarate. Quinone + Succinate <=> Hydroquinone + Fumarate (R02164, EC 1.3.5.1). Catalysed by succinate dehydrogenase (ubiquinone) flavoprotein subunit: SDHA (118250046); succinate dehydrogenase (ubiquinone) iron-sulfur subunit: SDHB (118258813); succinate dehydrogenase (ubiquinone) cytochrome b560 subunit: SDHC (118261043).
- L-Threonine <=> Glycine. L-Threonine <=> Glycine + Acetaldehyde (R00751, EC 4.1.2.48). Catalysed by threonine aldolase: 118259261.
- L-Threonine <=> 2-Oxobutanoate. L-Threonine <=> 2-Oxobutanoate + Ammonia (R00996, EC 4.3.1.19). Catalysed by threonine dehydratase: 118246709; L-serine/L-threonine ammonia-lyase: SDSL.
- Fe-coproporphyrin III <=> Coproporphyrin III. Fe-coproporphyrin III + 2 H+ <=> Coproporphyrin III + Fe2+ (R11329, EC 4.99.1.9). Catalysed by protoporphyrin/coproporphyrin ferrochelatase: FECH.
- Aminofructose 6-phosphate <=> Iminoerythrose 4-phosphate. Aminofructose 6-phosphate + D-Ribose 5-phosphate <=> Iminoerythrose 4-phosphate + Sedoheptulose 7-phosphate (R06590, EC 2.2.1.1). Catalysed by transketolase: TKT.
- Cadaverine <=> 5-Aminopentanal. Cadaverine + H2O + Oxygen <=> 5-Aminopentanal + Ammonia + Hydrogen peroxide (R06740, EC 1.4.3.21). Catalysed by primary-amine oxidase: 118259104, 118259142.
- AMP <=> ADP. ADP + H2O <=> AMP + Orthophosphate (R00122, EC 3.6.1.5). Catalysed by apyrase: ENTPD1, ENTPD3, 118257064, 118257103, ENTPD8.
- AMP <=> ADP. ATP + AMP <=> 2 ADP (R00127, EC 2.7.4.3). Catalysed by adenylate kinase: AK5 (118243776), AK7 (118244485), AK8 (118252097), AK1 (118252222), AK2 (118255779), AK4 (118256983); adenylate kinase: AK6 (118258660).
- AMP <=> IMP. AMP + H2O <=> IMP + Ammonia (R00181, EC 3.5.4.6). Catalysed by AMP deaminase: AMPD3 (118249745), AMPD1 (118255297), AMPD2 (118259519).
- IMP <=> 1-(5'-Phosphoribosyl)-5-formamido-4-imidazolecarboxamide. IMP + H2O <=> 1-(5'-Phosphoribosyl)-5-formamido-4-imidazolecarboxamide (R01127, EC 3.5.4.10). Catalysed by phosphoribosylaminoimidazolecarboxamide formyltransferase / IMP cyclohydrolase: ATIC (118243088).
- IMP <=> Xanthosine 5'-phosphate. IMP + NAD+ + H2O <=> Xanthosine 5'-phosphate + NADH + H+ (R01130, EC 1.1.1.205). Catalysed by IMP dehydrogenase: IMPDH2 (118248093).
- Xanthosine 5'-phosphate <=> Xanthine. Xanthosine 5'-phosphate + Diphosphate <=> Xanthine + 5-Phospho-alpha-D-ribose 1-diphosphate (R02142, EC 2.4.2.8). Catalysed by hypoxanthine phosphoribosyltransferase: HPRT1 (118245237), 118246513.
- Xanthosine 5'-phosphate <=> Xanthosine. Xanthosine 5'-phosphate + H2O <=> Xanthosine + Orthophosphate (R02719, EC 3.1.3.5). Catalysed by 5'-nucleotidase: 118244778, NT5C2 (118248550), NT5C1A (118255638), NT5C1B (118255923), NT5M (118256485), 118261247; 5'-nucleotidase: NT5E (118254298).
- Xanthosine <=> Xanthine. Xanthosine + Orthophosphate <=> Xanthine + alpha-D-Ribose 1-phosphate (R02297, EC 2.4.2.1). Catalysed by purine-nucleoside phosphorylase: PNP (118246489).
- AMP <=> ADP. Nucleoside triphosphate + AMP <=> NDP + ADP (R00333, EC 2.7.4.10). Catalysed by nucleoside-triphosphate--adenylate kinase: AK3 (118258709).
- L-Asparagine <=> L-Aspartate. L-Asparagine + H2O <=> L-Aspartate + Ammonia (R00485, EC 3.5.1.1). Catalysed by L-asparaginase / beta-aspartyl-peptidase: ASRGL1 (118246185).
- Sulfate <=> Adenylyl sulfate. ATP + Sulfate <=> Diphosphate + Adenylyl sulfate (R00529, EC 2.7.7.4). Catalysed by 3'-phosphoadenosine 5'-phosphosulfate synthase: PAPSS2 (118248935), PAPSS1 (118250614).
- L-Asparagine <=> L-Aspartate. ATP + L-Aspartate + L-Glutamine + H2O <=> AMP + Diphosphate + L-Asparagine + L-Glutamate (R00578, EC 6.3.5.4). Catalysed by asparagine synthase (glutamine-hydrolysing): ASNS (118247392).
- N-Acetylornithine <=> L-Ornithine. N-Acetylornithine + H2O <=> Acetate + L-Ornithine (R00669, EC 3.5.1.14). Catalysed by aminoacylase: ACY1 (118248046).
- (S)-Lactate <=> Pyruvate. (S)-Lactate + NAD+ <=> Pyruvate + NADH + H+ (R00703, EC 1.1.1.27). Catalysed by L-lactate dehydrogenase: LDHA (118244407), LDHB (118245133).
- Ethanol <=> Acetaldehyde. Ethanol + NADP+ <=> Acetaldehyde + NADPH + H+ (R00746, EC 1.1.1.2). Catalysed by alcohol dehydrogenase (NADP+): AKR1A1 (118243461).
- Ethanol <=> Acetaldehyde. Ethanol + NAD+ <=> Acetaldehyde + NADH + H+ (R00754, EC 1.1.1.1). Catalysed by S-(hydroxymethyl)glutathione dehydrogenase / alcohol dehydrogenase: 118250534; alcohol dehydrogenase 1/7: 118243545, 118245725, 118259454, 118261538.
- 5-Phosphoribosylamine <=> 5-Phospho-alpha-D-ribose 1-diphosphate. 5-Phosphoribosylamine + Diphosphate + L-Glutamate <=> L-Glutamine + 5-Phospho-alpha-D-ribose 1-diphosphate + H2O (R01072, EC 2.4.2.14). Catalysed by amidophosphoribosyltransferase: PPAT (118248108).
- L-Leucine <=> 4-Methyl-2-oxopentanoate. L-Leucine + 2-Oxoglutarate <=> 4-Methyl-2-oxopentanoate + L-Glutamate (R01090, EC 2.6.1.42). Catalysed by branched-chain amino acid aminotransferase: BCAT1.
- Butanoyl-CoA <=> Crotonoyl-CoA. Butanoyl-CoA + FAD <=> FADH2 + Crotonoyl-CoA (R01175, EC 1.3.3.6, 1.3.8.1, 1.3.8.7). Catalysed by acyl-CoA oxidase: ACOX3, ACOX1; butyryl-CoA dehydrogenase: ACADS (118252916); acyl-CoA dehydrogenase: ACADM (118260507); short-chain 2-methylacyl-CoA dehydrogenase: ACADSB (118248731).
- alpha-D-Glucose <=> beta-D-Glucose (R01602, EC 5.1.3.3). Catalysed by aldose 1-epimerase: GALM (118251087).
- beta-D-Glucose <=> beta-D-Glucose 6-phosphate. ATP + beta-D-Glucose <=> ADP + beta-D-Glucose 6-phosphate (R01600, EC 2.7.1.1, 2.7.1.2). Catalysed by hexokinase: 118243824, 118246683, HK3, 118259365; glucokinase: GCK.
- beta-D-Glucose <=> beta-D-Glucose 6-phosphate. beta-D-Glucose + ADP <=> beta-D-Glucose 6-phosphate + AMP (R09086, EC 2.7.1.147). Catalysed by ADP-dependent glucokinase: ADPGK (118258098).
- alpha-D-Glucose <=> alpha-D-Glucose 6-phosphate. ATP + alpha-D-Glucose <=> ADP + alpha-D-Glucose 6-phosphate (R01786, EC 2.7.1.1, 2.7.1.2). Catalysed by hexokinase: 118243824, 118246683, HK3, 118259365; glucokinase: GCK.
- (S)-3-Hydroxybutanoyl-CoA <=> Acetoacetyl-CoA. (S)-3-Hydroxybutanoyl-CoA + NAD+ <=> Acetoacetyl-CoA + NADH + H+ (R01975, EC 1.1.1.35). Catalysed by 3-hydroxyacyl-CoA dehydrogenase: HADH (118247305); enoyl-CoA hydratase / 3-hydroxyacyl-CoA dehydrogenase / 3,2-trans-enoyl-CoA isomerase: EHHADH (118246948).
- 2-Hexaprenyl-3-methyl-5-hydroxy-6-methoxy-1,4-benzoquinone <=> Ubiquinone-6. 2-Hexaprenyl-3-methyl-5-hydroxy-6-methoxy-1,4-benzoquinone + S-Adenosyl-L-methionine <=> Ubiquinone-6 + S-Adenosyl-L-homocysteine (R02175, EC 2.1.1.64). Catalysed by polyprenyldihydroxybenzoate methyltransferase / 3-demethylubiquinol 3-O-methyltransferase: COQ3.
- Bilirubin <=> Bilirubin beta-diglucuronide. 2 UDP-glucuronate + Bilirubin <=> 2 UDP + Bilirubin beta-diglucuronide (R02389, EC 2.4.1.17). Catalysed by glucuronosyltransferase: 118243138, 118243162, 118243164, 118243165, 118247811, 118259196, 126913347.
- Bilirubin beta-diglucuronide <=> D-Urobilinogen. Bilirubin beta-diglucuronide + 2 H2O + 3 Reduced acceptor <=> D-Urobilinogen + 2 D-Glucuronate + 3 Acceptor (R04979, EC 3.2.1.31). Catalysed by beta-glucuronidase: GUSB (118254203).
- Bilirubin <=> Biliverdin. Bilirubin + NAD+ <=> Biliverdin + NADH + H+ (R02391, EC 1.3.1.24). Catalysed by biliverdin reductase: BLVRA (118250934); biliverdin reductase / flavin reductase: BLVRB (118261579).
- Bilirubin <=> Biliverdin. Bilirubin + NADP+ <=> Biliverdin + NADPH + H+ (R02393, EC 1.3.1.24). Catalysed by biliverdin reductase: BLVRA; biliverdin reductase / flavin reductase: BLVRB.
- Prunasin <=> Mandelonitrile. Prunasin + H2O <=> Mandelonitrile + D-Glucose (R02558, EC 3.2.1.21). Catalysed by beta-glucosidase: 118255693.
- Long-chain acyl-CoA <=> Long-chain fatty acid. Long-chain acyl-CoA + H2O <=> Long-chain fatty acid + CoA (R09450, EC 3.1.2.2). Catalysed by acyl-coenzyme A thioesterase 1/2/4: 118244259, 118244561, 118244562, 118244828; acyl-coenzyme A thioesterase THEM4: THEM4 (118260476); acyl-coenzyme A thioesterase 7: ACOT7 (118253279).
- Long-chain acyl-CoA <=> Long-chain alcohol. Long-chain acyl-CoA + 2 NADPH + 2 H+ <=> Long-chain alcohol + 2 NADP+ + CoA (R10104, EC 1.2.1.84). Catalysed by alcohol-forming fatty acyl-CoA reductase: FAR1 (118249750), FAR2 (118250150).
- Prunasin <=> Amygdalin. Prunasin + D-Glucose <=> Amygdalin + H2O (R02985, EC 3.2.1.21). Catalysed by beta-glucosidase: 118255693.
- (S)-3-Hydroxybutanoyl-CoA <=> Crotonoyl-CoA. (S)-3-Hydroxybutanoyl-CoA <=> Crotonoyl-CoA + H2O (R03026, EC 4.2.1.17). Catalysed by enoyl-CoA hydratase: ECHS1 (118244036); enoyl-CoA hydratase / 3-hydroxyacyl-CoA dehydrogenase / 3,2-trans-enoyl-CoA isomerase: EHHADH; enoyl-CoA hydratase / long-chain 3-hydroxyacyl-CoA dehydrogenase: HADHA (118259024).
- (S)-2-Methylbutanoyl-CoA <=> 2-Methylbut-2-enoyl-CoA. (S)-2-Methylbutanoyl-CoA + Acceptor <=> 2-Methylbut-2-enoyl-CoA + Reduced acceptor (R03172, EC 1.3.8.1, 1.3.8.5, 1.3.8.7). Catalysed by butyryl-CoA dehydrogenase: ACADS; acyl-CoA dehydrogenase: ACADM; short-chain 2-methylacyl-CoA dehydrogenase: ACADSB.
- Links (S)-2-Methylbutanoyl-CoA and CoA. (S)-2-Methylbutanoyl-CoA + Enzyme N6-(dihydrolipoyl)lysine <=> CoA + [Dihydrolipoyllysine-residue (2-methylpropanoyl)transferase] S-(2-methylbutanoyl)dihydrolipoyllysine (R03174, EC 2.3.1.168). Catalysed by 2-oxoisovalerate dehydrogenase E2 component (dihydrolipoyl transacylase): DBT (118243297).
- Calcidiol <=> Vitamin D3. Calcidiol + [Oxidized NADPH---hemoprotein reductase] + H2O <=> Vitamin D3 + [Reduced NADPH---hemoprotein reductase] + Oxygen (R03611, EC 1.14.14.24). Catalysed by vitamin D 25-hydroxylase: 118249771.
- 5-Phosphoribosylamine <=> 5'-Phosphoribosylglycinamide. ATP + 5-Phosphoribosylamine + Glycine <=> ADP + Orthophosphate + 5'-Phosphoribosylglycinamide (R04144, EC 6.3.4.13). Catalysed by phosphoribosylamine--glycine ligase / phosphoribosylglycinamide formyltransferase / phosphoribosylformylglycinamidine cyclo-ligase: 118247664, 118247791.
- 5'-Phosphoribosylglycinamide <=> 5'-Phosphoribosyl-N-formylglycinamide. 10-Formyltetrahydrofolate + 5'-Phosphoribosylglycinamide <=> Tetrahydrofolate + 5'-Phosphoribosyl-N-formylglycinamide (R04325, EC 2.1.2.2). Catalysed by phosphoribosylamine--glycine ligase / phosphoribosylglycinamide formyltransferase / phosphoribosylformylglycinamidine cyclo-ligase: 118247664, 118247791.
- 2-(Formamido)-N1-(5'-phosphoribosyl)acetamidine <=> Aminoimidazole ribotide. ATP + 2-(Formamido)-N1-(5'-phosphoribosyl)acetamidine <=> ADP + Orthophosphate + Aminoimidazole ribotide (R04208, EC 6.3.3.1). Catalysed by phosphoribosylamine--glycine ligase / phosphoribosylglycinamide formyltransferase / phosphoribosylformylglycinamidine cyclo-ligase: 118247664, 118247791.
- 1-(5-Phospho-D-ribosyl)-5-amino-4-imidazolecarboxylate <=> Aminoimidazole ribotide. 1-(5-Phospho-D-ribosyl)-5-amino-4-imidazolecarboxylate <=> Aminoimidazole ribotide + CO2 (R04209, EC 4.1.1.21). Catalysed by phosphoribosylaminoimidazole carboxylase / phosphoribosylaminoimidazole-succinocarboxamide synthase: PAICS (118248082).
- 1-(5-Phospho-D-ribosyl)-5-amino-4-imidazolecarboxylate <=> 1-(5'-Phosphoribosyl)-5-amino-4-(N-succinocarboxamide)-imidazole. ATP + 1-(5-Phospho-D-ribosyl)-5-amino-4-imidazolecarboxylate + L-Aspartate <=> ADP + Orthophosphate + 1-(5'-Phosphoribosyl)-5-amino-4-(N-succinocarboxamide)-imidazole (R04591, EC 6.3.2.6). Catalysed by phosphoribosylaminoimidazole carboxylase / phosphoribosylaminoimidazole-succinocarboxamide synthase: PAICS.
- 1-(5'-Phosphoribosyl)-5-amino-4-(N-succinocarboxamide)-imidazole <=> 1-(5'-Phosphoribosyl)-5-amino-4-imidazolecarboxamide. 1-(5'-Phosphoribosyl)-5-amino-4-(N-succinocarboxamide)-imidazole <=> Fumarate + 1-(5'-Phosphoribosyl)-5-amino-4-imidazolecarboxamide (R04559, EC 4.3.2.2). Catalysed by adenylosuccinate lyase: ADSL (118250495).
- 1-(5'-Phosphoribosyl)-5-amino-4-imidazolecarboxamide <=> 1-(5'-Phosphoribosyl)-5-formamido-4-imidazolecarboxamide. 10-Formyltetrahydrofolate + 1-(5'-Phosphoribosyl)-5-amino-4-imidazolecarboxamide <=> Tetrahydrofolate + 1-(5'-Phosphoribosyl)-5-formamido-4-imidazolecarboxamide (R04560, EC 2.1.2.3). Catalysed by phosphoribosylaminoimidazolecarboxamide formyltransferase / IMP cyclohydrolase: ATIC.
- (2S,3S)-3-Hydroxy-2-methylbutanoyl-CoA <=> 2-Methylacetoacetyl-CoA. (2S,3S)-3-Hydroxy-2-methylbutanoyl-CoA + NAD+ <=> 2-Methylacetoacetyl-CoA + NADH + H+ (R04203, EC 1.1.1.35). Catalysed by 3-hydroxyacyl-CoA dehydrogenase: HADH; enoyl-CoA hydratase / 3-hydroxyacyl-CoA dehydrogenase / 3,2-trans-enoyl-CoA isomerase: EHHADH.
- (2S,3S)-3-Hydroxy-2-methylbutanoyl-CoA <=> 2-Methylbut-2-enoyl-CoA. (2S,3S)-3-Hydroxy-2-methylbutanoyl-CoA <=> 2-Methylbut-2-enoyl-CoA + H2O (R04204, EC 4.2.1.17). Catalysed by enoyl-CoA hydratase: ECHS1; enoyl-CoA hydratase / 3-hydroxyacyl-CoA dehydrogenase / 3,2-trans-enoyl-CoA isomerase: EHHADH; enoyl-CoA hydratase / long-chain 3-hydroxyacyl-CoA dehydrogenase: HADHA.
- Lathosterol <=> 7-Dehydrocholesterol. Lathosterol + 2 Ferrocytochrome b5 + Oxygen + 2 H+ <=> 7-Dehydrocholesterol + 2 Ferricytochrome b5 + 2 H2O (R07215, EC 1.14.19.20). Catalysed by Delta7-sterol 5-desaturase: SC5D.
- 1,7-Dimethylxanthine <=> 5-Acetylamino-6-formylamino-3-methyluracil (R07940, EC 2.3.1.5). Catalysed by arylamine N-acetyltransferase: 118246522, 118246524, 126913100.
- 1,7-Dimethylxanthine <=> 1,7-Dimethyluric acid. 1,7-Dimethylxanthine + Oxygen + H2O <=> 1,7-Dimethyluric acid + Hydrogen peroxide (R07977, EC 1.17.3.2). Catalysed by xanthine dehydrogenase/oxidase: XDH (118254342).
- alpha-D-Glucose <=> alpha-D-Glucose 6-phosphate. alpha-D-Glucose + ADP <=> alpha-D-Glucose 6-phosphate + AMP (R09085, EC 2.7.1.147). Catalysed by ADP-dependent glucokinase: ADPGK.
- Very-long-chain (3R)-3-hydroxyacyl-CoA <=> Very-long-chain 3-oxoacyl-CoA. Very-long-chain (3R)-3-hydroxyacyl-CoA + NADP+ <=> Very-long-chain 3-oxoacyl-CoA + NADPH + H+ (R10826, EC 1.1.1.330). Catalysed by 17beta-estradiol 17-dehydrogenase / very-long-chain 3-oxoacyl-CoA reductase: HSD17B12 (118250775).
- Very-long-chain (3R)-3-hydroxyacyl-CoA <=> Very-long-chain trans-2,3-dehydroacyl-CoA. Very-long-chain (3R)-3-hydroxyacyl-CoA <=> Very-long-chain trans-2,3-dehydroacyl-CoA + H2O (R10827, EC 4.2.1.134). Catalysed by very-long-chain (3R)-3-hydroxyacyl-CoA dehydratase: HACD1 (118247479), HACD3 (118251918), HACD4 (118253813), HACD2 (118259834).
- Very-long-chain trans-2,3-dehydroacyl-CoA <=> Very-long-chain acyl-CoA. Very-long-chain acyl-CoA + NADP+ <=> Very-long-chain trans-2,3-dehydroacyl-CoA + NADPH + H+ (R10828, EC 1.3.1.93). Catalysed by very-long-chain enoyl-CoA reductase: TECR (118243403).
- UDP-glucose <=> D-Glucose 1-phosphate. UDP-glucose + H2O <=> UMP + D-Glucose 1-phosphate (R00287, EC 3.6.1.9). Catalysed by ectonucleotide pyrophosphatase/phosphodiesterase family member 1/3: ENPP3 (118243917), ENPP1 (118244003).
- UDP-glucose <=> D-Glucose 1-phosphate. UTP + D-Glucose 1-phosphate <=> Diphosphate + UDP-glucose (R00289, EC 2.7.7.9). Catalysed by UTP--glucose-1-phosphate uridylyltransferase: UGP2 (118251176).
- UDP-glucose <=> Amylose. UDP-glucose + Amylose <=> UDP + Amylose (R00292, EC 2.4.1.11). Catalysed by glycogen synthase: GYS2 (118245134); glycogenin: GYG2 (118245794), GYG1 (118257989).
- D-Fructose <=> D-Fructose 6-phosphate. ATP + D-Fructose <=> ADP + D-Fructose 6-phosphate (R00760, EC 2.7.1.1). Catalysed by hexokinase: 118243824, 118246683, HK3, 118259365.
- Sucrose <=> D-Fructose. Sucrose + H2O <=> D-Fructose + D-Glucose (R00801, EC 3.2.1.20). Catalysed by alpha-glucosidase: 118249411; maltase-glucoamylase: 118253122, 118261414, SI (126913404); lysosomal alpha-glucosidase: 118249044, GAA (118259282); neutral alpha-glucosidase C: GANC (118244224).
- (S)-3-Methyl-2-oxopentanoic acid + Enzyme N6-(lipoyl)lysine <=> [Dihydrolipoyllysine-residue (2-methylpropanoyl)transferase] S-(2-methylbutanoyl)dihydrolipoyllysine + CO2 (R04225, EC 1.2.4.4). Catalysed by 2-oxoisovalerate dehydrogenase E1 component subunit alpha: BCKDHA (118261639); 2-oxoisovalerate dehydrogenase E1 component subunit beta: BCKDHB (118254356).
- Episterol + 2 Ferrocytochrome b5 + Oxygen + 2 H+ <=> 5,7,24(28)-Ergostatrienol + 2 Ferricytochrome b5 + 2 H2O (R07505). Catalysed by Delta7-sterol 5-desaturase: SC5D.
- Enzyme N6-(dihydrolipoyl)lysine + NAD+ <=> Enzyme N6-(lipoyl)lysine + NADH + H+ (R07618, EC 1.8.1.4). Catalysed by dihydrolipoyl dehydrogenase: DLD.

Other genes on the map:
- PDHX (118250769): dihydrolipoamide dehydrogenase-binding protein of pyruvate dehydrogenase complex [K13997]
- BPNT2 (118251225): Golgi-resident adenosine 3',5'-bisphosphate 3'-phosphatase [K15759; EC 3.1.3.7]

Modules complete in this genome:
- C10-C20 isoprenoid biosynthesis, non-plant eukaryotes (M00367)
- C5 isoprenoid biosynthesis, mevalonate pathway (M00095)
- Heme biosynthesis, animals and fungi, glycine => heme (M00868)
